One subsystem of BF_BR_Cellulose (itsamit/BovineGut), a genome-scale metabolic model of an organism or community that the file does not name: 9 reactions and 7 genes.
The model file names no subsystems; reactions are grouped by the subsystem or pathway that their identifiers have in BiGG, VMH, KEGG or MetaCyc, so a group may be only a fragment of its pathway.

1. L cysteinylglycine dipeptidase, EC 3.4.11.1, 3.4.11.2, 3.4.11.23
   Cys-Gly + H2O ⇌ Glycine + L-Cysteine  (c0br)
   Genes: fig|6666666.1104739.peg.683 or fig|6666666.1104739.peg.1383

2. gamma-L-Glutamyl-L-cysteine:glycine ligase (ADP-forming), EC 6.3.2.3
   ATP + Glycine + gamma-Glutamylcysteine → ADP + Phosphate + H+ + GSH  (c0br)

3. Thiosulfate:thiol sulfurtransferase, EC 2.8.1.3
   2 GSH + H2S2O3 ⇌ Oxidized glutathione + H+ + Sulfite + H2S  (c0br)
   Genes: fig|6666666.1104739.peg.539

4. L-Glutamate:L-cysteine gamma-ligase (ADP-forming), EC 6.3.2.2
   ATP + L-Glutamate + L-Cysteine → gamma-Glutamylcysteine + ADP + Phosphate + H+  (c0br)

5. Isocitrate:NADP+ oxidoreductase (decarboxylating), EC 1.1.1.42
   NADP + Isocitrate → NADPH + CO2 + 2-Oxoglutarate  (c0br)

6. L cysteinylglycine dipeptidase, EC 3.4.11.1, 3.4.11.2, 3.4.11.23
   H2O + Cys-Gly ⇌ Glycine + L-Cysteine  (c0bf)
   Genes: fig|6666666.1032887.peg.2852 or fig|6666666.1032887.peg.2639

7. glutathione gamma glutamylaminopeptidase, EC 2.3.2.2, 3.4.19.13
   Cys-Gly + L-Glutamate → GSH + H2O  (c0bf)
   Genes: unknown gene

8. Glutathione:hydrogen-peroxide oxidoreductase, EC 1.11.1.9
   H2O2 + 2 GSH → 2 H2O + Oxidized glutathione  (c0bf)
   Genes: fig|6666666.1032887.peg.3224 or fig|6666666.1032887.peg.3224

9. Thiosulfate:thiol sulfurtransferase, EC 2.8.1.3
   2 GSH + H2S2O3 ⇌ H+ + Sulfite + Oxidized glutathione + H2S  (c0bf)
   Genes: fig|6666666.1032887.peg.3999

Subsystem: Glutathione metabolism